Reactions with no subsystem in Microcystis aeruginosa PCC 7941 (part 2 of 3)
Subsystem of Microcystis_aeruginosa_PCC_7941_net_KBase_model (jackmeersman/ComputationalBiologyResearch), a genome-scale metabolic model of Microcystis aeruginosa PCC 7941. It holds 328 reactions and 303 genes.

- Malonyl-acyl-carrierprotein- + 9-methyl-decanoyl-ACP -> CO2 + ACP + 11-methyl-3-oxo-dodecanoyl-ACP in the cytosol_0. 9-methyl-decanoyl-ACP:malonyl-[acyl-carrier-protein] C-acyltransferase (decarboxylating) (EC 2.3.1.0), encoded by (kb|g.26112.CDS.254) and (kb|g.26112.CDS.1696 or kb|g.26112.CDS.2116).
- NADPH + H+ + 11-methyl-3-oxo-dodecanoyl-ACP <-> NADP + 11-methyl-3-hydroxy-dodecanoyl-ACP in the cytosol_0. 11-methyl-3-oxo-dodecanoyl-ACP:NADP+ oxidoreductase (EC 1.1.1.0), encoded by kb|g.26112.CDS.1043 or kb|g.26112.CDS.121 or kb|g.26112.CDS.2321 or kb|g.26112.CDS.2394 or kb|g.26112.CDS.402 or kb|g.26112.CDS.827.
- 11-methyl-3-hydroxy-dodecanoyl-ACP -> H2O + 11-methyl-trans-dodec-2-enoyl-ACP in the cytosol_0. 11-methyl-3-hydroxy-dodecanoyl-ACP hydro-lyase (EC 4.2.1.0), encoded by unknown gene.
- NADH + H+ + 11-methyl-trans-dodec-2-enoyl-ACP -> NAD + 11-methyl-dodecanoyl-ACP in the cytosol_0. 11-methyl-trans-dodec-2-enoyl-ACP:NAD+ oxidoreductase (A-specific) (EC 1.3.1.0), encoded by kb|g.26112.CDS.1422.
- Malonyl-acyl-carrierprotein- + 11-methyl-dodecanoyl-ACP -> CO2 + ACP + 13-methyl-3-oxo-tetra-decanoyl-ACP in the cytosol_0. 11-methyl-dodecanoyl-ACP:malonyl-[acyl-carrier-protein] C-acyltransferase (decarboxylating) (EC 2.3.1.0), encoded by (kb|g.26112.CDS.2116 or kb|g.26112.CDS.1696) and (kb|g.26112.CDS.254).
- NADPH + H+ + 13-methyl-3-oxo-tetra-decanoyl-ACP <-> NADP + 13-methyl-3-hydroxy-tetra-decanoyl-ACP in the cytosol_0. 13-methyl-3-oxo-tetra-decanoyl-ACP:NADP+ oxidoreductase (EC 1.1.1.0), encoded by kb|g.26112.CDS.2394 or kb|g.26112.CDS.402 or kb|g.26112.CDS.827 or kb|g.26112.CDS.1043 or kb|g.26112.CDS.121 or kb|g.26112.CDS.2321.
- 13-methyl-3-hydroxy-tetra-decanoyl-ACP -> H2O + 13-methyl-trans-tetra-dec-2-enoyl-ACP in the cytosol_0. 13-methyl-3-hydroxy-tetra-decanoyl-ACP hydro-lyase (EC 4.2.1.0), encoded by unknown gene.
- NADH + H+ + 13-methyl-trans-tetra-dec-2-enoyl-ACP -> NAD + 13-methyl-tetra-decanoyl-ACP in the cytosol_0. 13-methyl-trans-tetra-dec-2-enoyl-ACP:NAD+ oxidoreductase (A-specific) (EC 1.3.1.0), encoded by kb|g.26112.CDS.1422.
- Malonyl-acyl-carrierprotein- + 13-methyl-tetra-decanoyl-ACP -> CO2 + ACP + 15-methyl-3-oxo-hexa-decanoyl-ACP in the cytosol_0. 13-methyl-tetra-decanoyl-ACP:malonyl-[acyl-carrier-protein] C-acyltransferase (decarboxylating) (EC 2.3.1.0), encoded by (kb|g.26112.CDS.254) and (kb|g.26112.CDS.1696 or kb|g.26112.CDS.2116).
- NADPH + H+ + 15-methyl-3-oxo-hexa-decanoyl-ACP <-> NADP + 15-methyl-3-hydroxy-hexa-decanoyl-ACP in the cytosol_0. 15-methyl-3-oxo-hexa-decanoyl-ACP:NADP+ oxidoreductase (EC 1.1.1.0), encoded by kb|g.26112.CDS.2321 or kb|g.26112.CDS.121 or kb|g.26112.CDS.1043 or kb|g.26112.CDS.827 or kb|g.26112.CDS.402 or kb|g.26112.CDS.2394.
- 15-methyl-3-hydroxy-hexa-decanoyl-ACP -> 15-methyl-trans-hexa-dec-2-enoyl-ACP + H2O in the cytosol_0. 15-methyl-3-hydroxy-hexa-decanoyl-ACP hydro-lyase (EC 4.2.1.0), encoded by unknown gene.
- NADH + H+ + 15-methyl-trans-hexa-dec-2-enoyl-ACP -> NAD + 15-methyl-hexa-decanoyl-ACP in the cytosol_0. 15-methyl-trans-hexa-dec-2-enoyl-ACP:NAD+ oxidoreductase (A-specific) (EC 1.3.1.0), encoded by kb|g.26112.CDS.1422.
- Malonyl-acyl-carrierprotein- + 6-methyl-octanoyl-ACP -> CO2 + ACP + 8-methyl-3-oxo-decanoyl-ACP in the cytosol_0. 6-methyl-octanoyl-ACP:malonyl-[acyl-carrier-protein] C-acyltransferase (decarboxylating) (EC 2.3.1.0), encoded by (kb|g.26112.CDS.254) and (kb|g.26112.CDS.2116 or kb|g.26112.CDS.1696).
- NADPH + H+ + 8-methyl-3-oxo-decanoyl-ACP <-> NADP + 8-methyl-3-hydroxy-decanoyl-ACP in the cytosol_0. 8-methyl-3-oxo-decanoyl-ACP:NADP+ oxidoreductase (EC 1.1.1.0), encoded by kb|g.26112.CDS.121 or kb|g.26112.CDS.2321 or kb|g.26112.CDS.1043 or kb|g.26112.CDS.827 or kb|g.26112.CDS.2394 or kb|g.26112.CDS.402.
- 8-methyl-3-hydroxy-decanoyl-ACP -> 8-methyl-trans-dec-2-enoyl-ACP + H2O in the cytosol_0. 8-methyl-3-hydroxy-decanoyl-ACP hydro-lyase (EC 4.2.1.0), encoded by unknown gene.
- NADH + H+ + 8-methyl-trans-dec-2-enoyl-ACP -> NAD + 8-methyl-decanoyl-ACP in the cytosol_0. 8-methyl-trans-dec-2-enoyl-ACP:NAD+ oxidoreductase (A-specific) (EC 1.3.1.0), encoded by kb|g.26112.CDS.1422.
- Malonyl-acyl-carrierprotein- + 8-methyl-decanoyl-ACP -> CO2 + ACP + 10-methyl-3-oxo-dodecanoyl-ACP in the cytosol_0. 8-methyl-decanoyl-ACP:malonyl-[acyl-carrier-protein] C-acyltransferase (decarboxylating) (EC 2.3.1.0), encoded by (kb|g.26112.CDS.254) and (kb|g.26112.CDS.1696 or kb|g.26112.CDS.2116).
- NADPH + H+ + 10-methyl-3-oxo-dodecanoyl-ACP <-> NADP + 10-methyl-3-hydroxy-dodecanoyl-ACP in the cytosol_0. 10-methyl-3-oxo-dodecanoyl-ACP:NADP+ oxidoreductase (EC 1.1.1.0), encoded by kb|g.26112.CDS.1043 or kb|g.26112.CDS.2321 or kb|g.26112.CDS.121 or kb|g.26112.CDS.2394 or kb|g.26112.CDS.402 or kb|g.26112.CDS.827.
- 10-methyl-3-hydroxy-dodecanoyl-ACP -> 10-methyl-trans-dodec-2-enoyl-ACP + H2O in the cytosol_0. 10-methyl-3-hydroxy-dodecanoyl-ACP hydro-lyase (EC 4.2.1.0), encoded by unknown gene.
- NADH + H+ + 10-methyl-trans-dodec-2-enoyl-ACP -> NAD + 10-methyl-dodecanoyl-ACP in the cytosol_0. 10-methyl-trans-dodec-2-enoyl-ACP:NAD+ oxidoreductase (A-specific) (EC 1.3.1.0), encoded by kb|g.26112.CDS.1422.
- Malonyl-acyl-carrierprotein- + 10-methyl-dodecanoyl-ACP -> CO2 + ACP + 12-methyl-3-oxo-tetra-decanoyl-ACP in the cytosol_0. 10-methyl-dodecanoyl-ACP:malonyl-[acyl-carrier-protein] C-acyltransferase (decarboxylating) (EC 2.3.1.0), encoded by (kb|g.26112.CDS.254) and (kb|g.26112.CDS.2116 or kb|g.26112.CDS.1696).
- NADPH + H+ + 12-methyl-3-oxo-tetra-decanoyl-ACP <-> NADP + 12-methyl-3-hydroxy-tetra-decanoyl-ACP in the cytosol_0. 12-methyl-3-oxo-tetra-decanoyl-ACP:NADP+ oxidoreductase (EC 1.1.1.0), encoded by kb|g.26112.CDS.1043 or kb|g.26112.CDS.121 or kb|g.26112.CDS.2321 or kb|g.26112.CDS.402 or kb|g.26112.CDS.2394 or kb|g.26112.CDS.827.
- 12-methyl-3-hydroxy-tetra-decanoyl-ACP -> H2O + 12-methyl-trans-tetra-dec-2-enoyl-ACP in the cytosol_0. 12-methyl-3-hydroxy-tetra-decanoyl-ACP hydro-lyase (EC 4.2.1.0), encoded by unknown gene.
- NADH + H+ + 12-methyl-trans-tetra-dec-2-enoyl-ACP -> NAD + 12-methyl-tetra-decanoyl-ACP in the cytosol_0. 12-methyl-trans-tetra-dec-2-enoyl-ACP:NAD+ oxidoreductase (A-specific) (EC 1.3.1.0), encoded by kb|g.26112.CDS.1422.
- Malonyl-acyl-carrierprotein- + 12-methyl-tetra-decanoyl-ACP -> CO2 + ACP + 14-methyl-3-oxo-hexa-decanoyl-ACP in the cytosol_0. 12-methyl-tetra-decanoyl-ACP:malonyl-[acyl-carrier-protein] C-acyltransferase (decarboxylating) (EC 2.3.1.0), encoded by (kb|g.26112.CDS.254) and (kb|g.26112.CDS.1696 or kb|g.26112.CDS.2116).
- NADPH + H+ + 14-methyl-3-oxo-hexa-decanoyl-ACP <-> NADP + 14-methyl-3-hydroxy-hexa-decanoyl-ACP in the cytosol_0. 14-methyl-3-oxo-hexa-decanoyl-ACP:NADP+ oxidoreductase (EC 1.1.1.0), encoded by kb|g.26112.CDS.2321 or kb|g.26112.CDS.121 or kb|g.26112.CDS.1043 or kb|g.26112.CDS.827 or kb|g.26112.CDS.2394 or kb|g.26112.CDS.402.
- 14-methyl-3-hydroxy-hexa-decanoyl-ACP -> 14-methyl-trans-hexa-dec-2-enoyl-ACP + H2O in the cytosol_0. 14-methyl-3-hydroxy-hexa-decanoyl-ACP hydro-lyase (EC 4.2.1.0), encoded by unknown gene.
- NADH + H+ + 14-methyl-trans-hexa-dec-2-enoyl-ACP -> NAD + 14-methyl-hexa-decanoyl-ACP in the cytosol_0. 14-methyl-trans-hexa-dec-2-enoyl-ACP:NAD+ oxidoreductase (A-specific) (EC 1.3.1.0), encoded by kb|g.26112.CDS.1422.
- Malonyl-acyl-carrierprotein- + 4-methyl-pentanoyl-ACP -> CO2 + ACP + 6-methyl-3-oxo-heptanoyl-ACP in the cytosol_0. 4-methyl-pentanoyl-ACP:malonyl-[acyl-carrier-protein] C-acyltransferase (decarboxylating) (EC 2.3.1.0), encoded by (kb|g.26112.CDS.2116 or kb|g.26112.CDS.1696) and (kb|g.26112.CDS.254).
- NADPH + H+ + 6-methyl-3-oxo-heptanoyl-ACP <-> NADP + 6-methyl-3-hydroxy-heptanoyl-ACP in the cytosol_0. 6-methyl-3-oxo-heptanoyl-ACP:NADP+ oxidoreductase (EC 1.1.1.0), encoded by kb|g.26112.CDS.402 or kb|g.26112.CDS.2394 or kb|g.26112.CDS.827 or kb|g.26112.CDS.1043 or kb|g.26112.CDS.121 or kb|g.26112.CDS.2321.
- Malonyl-acyl-carrierprotein- + 6-methyl-heptanoyl-ACP -> CO2 + ACP + 8-methyl-3-oxo-nonanoyl-ACP in the cytosol_0. 6-methyl-heptanoyl-ACP:malonyl-[acyl-carrier-protein] C-acyltransferase (decarboxylating) (EC 2.3.1.0), encoded by (kb|g.26112.CDS.254) and (kb|g.26112.CDS.1696 or kb|g.26112.CDS.2116).
- NADPH + H+ + 8-methyl-3-oxo-nonanoyl-ACP <-> NADP + 8-methyl-3-hydroxy-nonanoyl-ACP in the cytosol_0. 8-methyl-3-oxo-nonanoyl-ACP:NADP+ oxidoreductase (EC 1.1.1.0), encoded by kb|g.26112.CDS.2394 or kb|g.26112.CDS.402 or kb|g.26112.CDS.827 or kb|g.26112.CDS.1043 or kb|g.26112.CDS.2321 or kb|g.26112.CDS.121.
- Malonyl-acyl-carrierprotein- + 12-methyl-tridecanoyl-ACP -> CO2 + ACP + 14-methyl-3-oxo-pentadecanoyl-ACP in the cytosol_0. 12-methyl-tridecanoyl-ACP:malonyl-[acyl-carrier-protein] C-acyltransferase (decarboxylating) (EC 2.3.1.0), encoded by (kb|g.26112.CDS.1696 or kb|g.26112.CDS.2116) and (kb|g.26112.CDS.254).
- NADPH + H+ + 14-methyl-3-oxo-pentadecanoyl-ACP <-> NADP + 14-methyl-3-hydroxy-pentadecanoyl-ACP in the cytosol_0. 14-methyl-3-oxo-pentadecanoyl-ACP:NADP+ oxidoreductase (EC 1.1.1.0), encoded by kb|g.26112.CDS.121 or kb|g.26112.CDS.2321 or kb|g.26112.CDS.1043 or kb|g.26112.CDS.827 or kb|g.26112.CDS.2394 or kb|g.26112.CDS.402.
- Malonyl-acyl-carrierprotein- + 5-methyl-hexanoyl-ACP -> CO2 + ACP + 7-methyl-3-oxo-octanoyl-ACP in the cytosol_0. 5-methyl-hexanoyl-ACP:malonyl-[acyl-carrier-protein] C-acyltransferase (decarboxylating) (EC 2.3.1.0), encoded by (kb|g.26112.CDS.2116 or kb|g.26112.CDS.1696) and (kb|g.26112.CDS.254).
- NADPH + H+ + 7-methyl-3-oxo-octanoyl-ACP <-> NADP + 7-methyl-3-hydroxy-octanoyl-ACP in the cytosol_0. 7-methyl-3-oxo-octanoyl-ACP:NADP+ oxidoreductase (EC 1.1.1.0), encoded by kb|g.26112.CDS.1043 or kb|g.26112.CDS.121 or kb|g.26112.CDS.2321 or kb|g.26112.CDS.402 or kb|g.26112.CDS.2394 or kb|g.26112.CDS.827.
- 7-methyl-3-hydroxy-octanoyl-ACP -> 7-methyl-trans-oct-2-enoyl-ACP + H2O in the cytosol_0. 7-methyl-3-hydroxy-octanoyl-ACP hydro-lyase (EC 4.2.1.0), encoded by unknown gene.
- NADH + H+ + 7-methyl-trans-oct-2-enoyl-ACP -> NAD + 7-methyl-octanoyl-ACP in the cytosol_0. 7-methyl-trans-oct-2-enoyl-ACP:NAD+ oxidoreductase (A-specific) (EC 1.3.1.0), encoded by kb|g.26112.CDS.1422.
- Malonyl-acyl-carrierprotein- + 4-methyl-hexanoyl-ACP -> CO2 + ACP + 6-methyl-3-oxo-octanoyl-ACP in the cytosol_0. 4-methyl-hexanoyl-ACP:malonyl-[acyl-carrier-protein] C-acyltransferase (decarboxylating) (EC 2.3.1.0), encoded by (kb|g.26112.CDS.254) and (kb|g.26112.CDS.2116 or kb|g.26112.CDS.1696).
- NADPH + H+ + 6-methyl-3-oxo-octanoyl-ACP <-> NADP + 6-methyl-3-hydroxy-octanoyl-ACP in the cytosol_0. 6-methyl-3-oxo-octanoyl-ACP:NADP+ oxidoreductase (EC 1.1.1.0), encoded by kb|g.26112.CDS.1043 or kb|g.26112.CDS.121 or kb|g.26112.CDS.2321 or kb|g.26112.CDS.402 or kb|g.26112.CDS.2394 or kb|g.26112.CDS.827.
- 6-methyl-3-hydroxy-octanoyl-ACP -> 6-methyl-trans-oct-2-enoyl-ACP + H2O in the cytosol_0. 6-methyl-3-hydroxy-octanoyl-ACP hydro-lyase (EC 4.2.1.0), encoded by unknown gene.
- NADH + H+ + 6-methyl-trans-oct-2-enoyl-ACP -> NAD + 6-methyl-octanoyl-ACP in the cytosol_0. 6-methyl-trans-oct-2-enoyl-ACP:NAD+ oxidoreductase (A-specific) (EC 1.3.1.0), encoded by kb|g.26112.CDS.1422.
- hexadecanoyl-acp + Malonyl-acyl-carrierprotein- -> CO2 + ACP + 3-Oxooctodecanoyl-ACP in the cytosol_0. 3-Oxooctodecanoyl-ACP:malonyl-[acyl-carrier-protein] C-acyltransferase (decarboxylating) (EC 2.3.1.0), encoded by (kb|g.26112.CDS.2116 or kb|g.26112.CDS.1696) and (kb|g.26112.CDS.254).
- NADPH + H+ + 3-Oxooctodecanoyl-ACP <-> NADP + 3-Hydroxyoctodecanoyl-ACP in the cytosol_0. 3-Hydroxyoctodecanoyl-ACP:NADP+ oxidoreductase (EC 1.1.1.0), encoded by kb|g.26112.CDS.1043 or kb|g.26112.CDS.2321 or kb|g.26112.CDS.121 or kb|g.26112.CDS.402 or kb|g.26112.CDS.2394 or kb|g.26112.CDS.827.
- Malonyl-acyl-carrierprotein- + 8-methyl-nonanoyl-ACP -> CO2 + ACP + 10-methyl-3-oxo-undecanoyl-ACP in the cytosol_0. 8-methyl-nonanoyl-ACP:malonyl-[acyl-carrier-protein] C-acyltransferase (decarboxylating) (EC 2.3.1.0), encoded by (kb|g.26112.CDS.254) and (kb|g.26112.CDS.1696 or kb|g.26112.CDS.2116).
- NADPH + H+ + 10-methyl-3-oxo-undecanoyl-ACP <-> NADP + 10-methyl-3-hydroxy-undecanoyl-ACP in the cytosol_0. 10-methyl-3-oxo-undecanoyl-ACP:NADP+ oxidoreductase (EC 1.1.1.0), encoded by kb|g.26112.CDS.1043 or kb|g.26112.CDS.121 or kb|g.26112.CDS.2321 or kb|g.26112.CDS.2394 or kb|g.26112.CDS.402 or kb|g.26112.CDS.827.
- Malonyl-acyl-carrierprotein- + 10-methyl-undecanoyl-ACP -> CO2 + ACP + 12-methyl-3-oxo-tridecanoyl-ACP in the cytosol_0. 10-methyl-undecanoyl-ACP:malonyl-[acyl-carrier-protein] C-acyltransferase (decarboxylating) (EC 2.3.1.0), encoded by (kb|g.26112.CDS.254) and (kb|g.26112.CDS.1696 or kb|g.26112.CDS.2116).
- NADPH + H+ + 12-methyl-3-oxo-tridecanoyl-ACP <-> NADP + 12-methyl-3-hydroxy-tridecanoyl-ACP in the cytosol_0. 12-methyl-3-oxo-tridecanoyl-ACP:NADP+ oxidoreductase (EC 1.1.1.0), encoded by kb|g.26112.CDS.2321 or kb|g.26112.CDS.121 or kb|g.26112.CDS.1043 or kb|g.26112.CDS.827 or kb|g.26112.CDS.2394 or kb|g.26112.CDS.402.
- NADPH + H+ + 5-methyl-3-oxo-hexanoyl-ACP <-> NADP + 5-methyl-3-hydroxy-hexanoyl-ACP in the cytosol_0. 5-methyl-3-oxo-hexanoyl-ACP:NADP+ oxidoreductase (EC 1.1.1.0), encoded by kb|g.26112.CDS.402 or kb|g.26112.CDS.2394 or kb|g.26112.CDS.827 or kb|g.26112.CDS.1043 or kb|g.26112.CDS.121 or kb|g.26112.CDS.2321.
- 5-methyl-3-hydroxy-hexanoyl-ACP -> 5-methyl-trans-hex-2-enoyl-ACP + H2O in the cytosol_0. 5-methyl-3-hydroxy-hexanoyl-ACP hydro-lyase (EC 4.2.1.0), encoded by unknown gene.
- NADH + H+ + 5-methyl-trans-hex-2-enoyl-ACP -> NAD + 5-methyl-hexanoyl-ACP in the cytosol_0. 5-methyl-trans-hex-2-enoyl-ACP:NAD+ oxidoreductase (A-specific) (EC 1.3.1.0), encoded by kb|g.26112.CDS.1422.
- NADPH + H+ + 4-methyl-3-oxo-pentanoyl-ACP <-> NADP + 4-methyl-3-hydroxy-pentanoyl-ACP in the cytosol_0. 4-methyl-3-oxo-pentanoyl-ACP:NADP+ oxidoreductase (EC 1.1.1.0), encoded by kb|g.26112.CDS.827 or kb|g.26112.CDS.402 or kb|g.26112.CDS.2394 or kb|g.26112.CDS.121 or kb|g.26112.CDS.2321 or kb|g.26112.CDS.1043.
- NADPH + H+ + 4-methyl-3-oxo-hexanoyl-ACP <-> NADP + 4-methyl-3-hydroxy-hexanoyl-ACP in the cytosol_0. 4-methyl-3-oxo-hexanoyl-ACP:NADP+ oxidoreductase (EC 1.1.1.0), encoded by kb|g.26112.CDS.402 or kb|g.26112.CDS.2394 or kb|g.26112.CDS.827 or kb|g.26112.CDS.1043 or kb|g.26112.CDS.121 or kb|g.26112.CDS.2321.
- 4-methyl-3-hydroxy-hexanoyl-ACP -> H2O + 4-methyl-trans-hex-2-enoyl-ACP in the cytosol_0. 4-methyl-3-hydroxy-hexanoyl-ACP hydro-lyase (EC 4.2.1.0), encoded by unknown gene.
- NADH + H+ + 4-methyl-trans-hex-2-enoyl-ACP -> NAD + 4-methyl-hexanoyl-ACP in the cytosol_0. 4-methyl-trans-hex-2-enoyl-ACP:NAD+ oxidoreductase (A-specific) (EC 1.3.1.0), encoded by kb|g.26112.CDS.1422.
- CTP + 1,2-ditetradecanoyl-sn-glycerol 3-phosphate <-> PPi + H+ + CDP-1,2-ditetradecanoylglycerol in the cytosol_0. CDP-diacylglycerol synthetase (n-C14:0) (EC 2.7.7.41), encoded by kb|g.26112.CDS.368.
- Glycerol-3-phosphate + CDP-1,2-ditetradecanoylglycerol <-> CMP + Phosphatidylglycerophosphate ditetradecanoyl in the cytosol_0. Phosphatidylglycerol synthase (n-C14:0) (EC 2.7.8.5), encoded by kb|g.26112.CDS.516.
- ATP + 1,2-Diacyl-sn-glycerol ditetradecanoyl <-> ADP + 1,2-ditetradecanoyl-sn-glycerol 3-phosphate in the cytosol_0. diacylglycerol kinase (n-C14:0) (EC 2.7.1.107), encoded by kb|g.26112.CDS.3823.
- H+ + Myristoyl-CoA + 1-tetradecanoyl-sn-glycerol 3-phosphate -> CoA + 1,2-ditetradecanoyl-sn-glycerol 3-phosphate in the cytosol_0. myristoyl-1-acylglycerol-3-phosphate O-acyltransferase (EC 2.3.1.51), encoded by kb|g.26112.CDS.3527.
- 24 UDP-N-acetylglucosamine + Anteisoheptadecanoyllipoteichoic acid (n=24), linked, unsubstituted <-> 24 UDP + Anteisoheptadecanoyllipoteichoic acid (n=24), linked, N-acetyl-D-glucosamine in the cytosol_0. anteisoheptadecanoyl-lipoteichoic acid synthesis (n=24), linked, N-acetylglucosamine substituted (EC 2.7.8.-), encoded by kb|g.26112.CDS.3482 or kb|g.26112.CDS.2541.
- H2O + Cyanate -> Carbamate in the cytosol_0. carbamate hydro-lyase (EC 4.2.1.104), encoded by kb|g.26112.CDS.2459.
- -> DNA replication in the cytosol_0. DNA replication, encoded by (kb|g.26112.CDS.3812 or kb|g.26112.CDS.3866) and (kb|g.26112.CDS.1001) and (kb|g.26112.CDS.4555) and (kb|g.26112.CDS.2150 or kb|g.26112.CDS.251) and (kb|g.26112.CDS.2132 or kb|g.26112.CDS.2964) and (kb|g.26112.CDS.1436) and (kb|g.26112.CDS.1711) and (kb|g.26112.CDS.3819) and (kb|g.26112.CDS.3004) and (kb|g.26112.CDS.3767) and (kb|g.26112.CDS.4189) and (kb|g.26112.CDS.1730 or kb|g.26112.CDS.1481) and (kb|g.26112.CDS.96) and (kb|g.26112.CDS.2133 or kb|g.26112.CDS.4320) and (kb|g.26112.CDS.4757) and (kb|g.26112.CDS.970) and (kb|g.26112.CDS.2265).
- ATP + Guanidinoethyl methyl phosphate <-> ADP + H+ + N'-Phosphoguanidinoethyl methyl phosphate in the cytosol_0. ATP:guanidinoethyyl-methyl-phosphate phosphotransferase (EC 2.7.3.7), encoded by kb|g.26112.CDS.877.
- Succinylbenzoyl-CoA -> CoA + 1-4-Dihydroxy-2-naphthoate in the cytosol_0. O-Succinylbenzoyl-CoA 1,4-dihydroxy-2-naphthoate-lyase (EC 4.1.3.36), encoded by kb|g.26112.CDS.975.
- FADH2 + Ubiquinone-8 -> FAD + H+ + Ubiquinol-8 in the cytosol_0. succinate dehyrdogenase, encoded by (kb|g.26112.CDS.4865) and (kb|g.26112.CDS.2725).
- CMP-N-acetylneuraminate + GT1a <-> CMP + H+ + GQ1 in the cytosol_0. rxn03463 (EC 2.4.99.8), encoded by kb|g.26112.CDS.4837.
- ATP + Nucleoside phosphate <-> ADP + NDP in the cytosol_0. ATP:nucleoside-phosphate phosphotransferase (EC 2.7.4.4), encoded by kb|g.26112.CDS.4899.
- NADP + 2,6-Dioxo-6-phenylhexanoate <-> NADPH + H+ + 2,6-Dioxo-6-phenylhexa-3-enoate in the cytosol_0. 2,6-dioxo-6-phenylhexanoate:NADP+ delta2-oxidoreductase (EC 1.3.1.40), encoded by kb|g.26112.CDS.4490.
- ATP + 1,2-Diacyl-sn-glycerol ditetradec-7-enoyl <-> ADP + 1,2-ditetradec-7-enoyl-sn-glycerol 3-phosphate in the cytosol_0. diacylglycerol kinase (n-C14:1) (EC 2.7.1.107), encoded by kb|g.26112.CDS.3823.
- CTP + 1,2-ditetradec-7-enoyl-sn-glycerol 3-phosphate <-> PPi + H+ + CDP-1,2-ditetradec-7-enoylglycerol in the cytosol_0. CDP-diacylglycerol synthetase (n-C14:1) (EC 2.7.7.41), encoded by kb|g.26112.CDS.368.
- Glycerol-3-phosphate + CDP-1,2-ditetradec-7-enoylglycerol <-> CMP + Phosphatidylglycerophosphate ditetradec-7-enoyl in the cytosol_0. Phosphatidylglycerol synthase (n-C14:1) (EC 2.7.8.5), encoded by kb|g.26112.CDS.516.
- NADP + Thiomorpholine 3-carboxylate <-> NADPH + H+ + 3,4-Dehydrothiomorpholine-3-carboxylate in the cytosol_0. thiomorpholine-3-carboxylate:NADP+ 5,6-oxidoreductase (EC 1.5.1.25), encoded by kb|g.26112.CDS.860.
- NAD + Thiomorpholine 3-carboxylate <-> NADH + H+ + 3,4-Dehydrothiomorpholine-3-carboxylate in the cytosol_0. thiomorpholine-3-carboxylate:NAD+ 5,6-oxidoreductase (EC 1.5.1.25), encoded by kb|g.26112.CDS.860.
- NADH + H+ + 2-C-methyl-D-erythritol2-4-cyclodiphosphate -> H2O + NAD + 1-Hydroxy-2-methyl-2-butenyl 4-diphosphate in the cytosol_0. 2C methyl D erythritol 2 4 cyclodiphosphate dehydratase, encoded by kb|g.26112.CDS.1723.
- CMP-N-acetylneuraminate + GD1a <-> CMP + H+ + GT1b in the cytosol_0. rxn03185 (EC 2.4.99.8), encoded by kb|g.26112.CDS.4837.
- NAD + (R)-Mandelate <-> NADH + H+ + Benzoylformate in the cytosol_0. rxn02687 (EC 1.1.1.379, 1.2.1.-), encoded by kb|g.26112.CDS.3689.
- NADH + 2 H+ + Riboflavin <-> NAD + Reduced riboflavin in the cytosol_0. reduced riboflavin NAD oxidoreductase (EC 1.5.1.30, 1.5.1.41), encoded by kb|g.26112.CDS.2302.
- NAD + TTP <-> NADP + H+ + dTDP in the cytosol_0. NAD kinase (dTTP) (EC 2.7.1.23), encoded by kb|g.26112.CDS.2836 or kb|g.26112.CDS.1531.
- 24 UDP-N-acetylglucosamine + Palmitoyllipoteichoic acid (n=24), linked, unsubstituted <-> 24 UDP + Palmitoyllipoteichoic acid (n=24), linked, N-acetyl-D-glucosamine in the cytosol_0. palmitoyl-lipoteichoic acid synthesis (n=24), linked, N-acetylglucosamine substituted (EC 2.7.8.-), encoded by kb|g.26112.CDS.3482 or kb|g.26112.CDS.2541.
- H2O + gly-pro-L -> Glycine + L-Proline in the cytosol_0. methionyl aminopeptidase, encoded by ((kb|g.26112.CDS.1076 or kb|g.26112.CDS.3632)) or ((kb|g.26112.CDS.203)).
- O2 + 2 2-Methylbutyryl-CoA -> 2 H2O + 2 Tiglyl-CoA in the cytosol_0. (S)-2-methylbutanoyl-CoA:oxygen 2,3-oxidoreductase (EC 1.3.99.2), encoded by kb|g.26112.CDS.490 or kb|g.26112.CDS.3101.
- ATP + CoA + fa4 -> PPi + AMP + fa4coa in the cytosol_0. FACOAL150(anteiso) (EC 6.2.1.3), encoded by kb|g.26112.CDS.4101 or kb|g.26112.CDS.1510 or kb|g.26112.CDS.693 or kb|g.26112.CDS.4293 or kb|g.26112.CDS.4516 or kb|g.26112.CDS.94 or kb|g.26112.CDS.1988 or kb|g.26112.CDS.810 or kb|g.26112.CDS.2819 or kb|g.26112.CDS.1375 or kb|g.26112.CDS.4148 or kb|g.26112.CDS.905 or kb|g.26112.CDS.3462 or kb|g.26112.CDS.1189 or kb|g.26112.CDS.2773 or kb|g.26112.CDS.1548 or kb|g.26112.CDS.1128 or kb|g.26112.CDS.822 or kb|g.26112.CDS.2071 or kb|g.26112.CDS.2104.
- 0.5 O2 + H+ + Precorrin 3A <-> Precorrin 3B in the cytosol_0. Precorrin 3A + Oxygen <=> Precorrin 3B, encoded by kb|g.26112.CDS.829.
- L-Lactate + Ubiquinone-8 -> Pyruvate + Ubiquinol-8 in the cytosol_0. lactate oxidation (EC 1.1.2.3), encoded by kb|g.26112.CDS.4589.
- CO2 + Acetyl-CoA + H+ + Reducedferredoxin <-> CoA + Pyruvate + Oxidizedferredoxin in the cytosol_0. pyruvate ferredoxin oxidoreductase (EC 1.2.7.1), encoded by kb|g.26112.CDS.918.
- H2O + FAD + H+ + D-Alanine <-> NH3 + Pyruvate + FADH2 in the cytosol_0. D-Amino acid dehydrogenase (EC 1.4.99.1), encoded by kb|g.26112.CDS.852.
- TPP + ALCTT <-> Pyruvate + 2-Hydroxyethyl-ThPP in the cytosol_0. 2-Acetolactate pyruvate-lyase (carboxylating) (EC 2.2.1.6), encoded by (kb|g.26112.CDS.2771) and (kb|g.26112.CDS.935).
- D-Arabinose + Pyruvate -> KDO in the cytosol_0. 3 deoxy D manno octulosonate D arabinose lyase pyruvate forming (EC 4.1.2.23), encoded by unknown gene.
- 2-Oxobutyrate + 2-Hydroxyethyl-ThPP <-> TPP + 2-Aceto-2-hydroxybutanoate in the cytosol_0. (S)-2-Aceto-2-hydroxybutanoate pyruvate-lyase (carboxylating) (EC 2.2.1.6), encoded by (kb|g.26112.CDS.2771) and (kb|g.26112.CDS.935).
- 3 H2O + H2S + 3 Oxidizedferredoxin <-> 6 H+ + Sulfite + 3 Reducedferredoxin in the cytosol_0. sulphite reductase (EC 1.8.7.1), encoded by kb|g.26112.CDS.1856.
- H+ + Glycerol-3-phosphate + Octadecanoyl-ACP -> ACP + 1-octadecanoyl-sn-glycerol 3-phosphate in the cytosol_0. glycerol-3-phosphate acyltransferase (C18:0) (EC 2.3.1.15), encoded by (kb|g.26112.CDS.4112) and (kb|g.26112.CDS.163).
- 2 H+ + Octadecanoyl-ACP + 1-octadecanoyl-sn-glycerol 3-phosphate -> ACP + 1,2-dioctadecanoyl-sn-glycerol 3-phosphate in the cytosol_0. 1-octadecanoyl-sn-glycerol 3-phosphate O-acyltransferase (n-C18:0) (EC 2.3.1.51), encoded by kb|g.26112.CDS.3527.
- 24 UDP-N-acetylglucosamine + Anteisopentadecanoyllipoteichoic acid (n=24), linked, unsubstituted <-> 24 UDP + Anteisopentadecanoyllipoteichoic acid (n=24), linked, N-acetyl-D-glucosamine in the cytosol_0. anteisopentadecanoyl-lipoteichoic acid synthesis (n=24), linked, N-acetylglucosamine substituted (EC 2.7.8.-), encoded by kb|g.26112.CDS.3482 or kb|g.26112.CDS.2541.
- H2O + H+ + Biuret <-> CO2 + NH3 + Urea in the cytosol_0. Biuret amidohydrolase (EC 3.5.1.84), encoded by kb|g.26112.CDS.3479 or kb|g.26112.CDS.4413.
- D-Ribose <-> D-Ribulose in the cytosol_0. D ribose aldose ketose isomerase (EC 5.3.1.20), encoded by kb|g.26112.CDS.3804 or kb|g.26112.CDS.2669.
- ATP + H2CO3 + AIR -> ADP + Phosphate + H+ + 5'-Phosphoribosyl-4-carboxy-5-aminoimidazole in the cytosol_0. NCAIR synthetase and NCAIR mutase, encoded by (kb|g.26112.CDS.1684) and (kb|g.26112.CDS.4452).
- ATP + 1,2-Diacyl-sn-glycerol dioctadec-11-enoyl <-> ADP + 1,2-dioctadec-11-enoyl-sn-glycerol 3-phosphate in the cytosol_0. diacylglycerol kinase (n-C18:1) (EC 2.7.1.107), encoded by kb|g.26112.CDS.3823.
- CTP + 1,2-dioctadec-11-enoyl-sn-glycerol 3-phosphate <-> PPi + H+ + CDP-1,2-dioctadec-11-enoylglycerol in the cytosol_0. CDP-diacylglycerol synthetase (n-C18:1) (EC 2.7.7.41), encoded by kb|g.26112.CDS.368.
- Glycerol-3-phosphate + CDP-1,2-dioctadec-11-enoylglycerol <-> CMP + Phosphatidylglycerophosphate dioctadec-11-enoyl in the cytosol_0. Phosphatidylglycerol synthase (n-C18:1) (EC 2.7.8.5), encoded by kb|g.26112.CDS.516.
- ATP + 1,2-Diacyl-sn-glycerol dihexadecanoyl <-> ADP + 1,2-dihexadecanoyl-sn-glycerol 3-phosphate in the cytosol_0. diacylglycerol kinase (n-C16:0) (EC 2.7.1.107), encoded by kb|g.26112.CDS.3823.
- CTP + 1,2-dihexadecanoyl-sn-glycerol 3-phosphate <-> PPi + H+ + CDP-1,2-dihexadecanoylglycerol in the cytosol_0. CDP-diacylglycerol synthetase (n-C16:0) (EC 2.7.7.41), encoded by kb|g.26112.CDS.368.
- Glycerol-3-phosphate + CDP-1,2-dihexadecanoylglycerol <-> CMP + Phosphatidylglycerophosphate dihexadecanoyl in the cytosol_0. Phosphatidylglycerol synthase (n-C16:0) (EC 2.7.8.5), encoded by kb|g.26112.CDS.516.
- NADH + H+ + 14-methyl-trans-pentadec-2-enoyl-ACP -> NAD + 14-methyl-pentadecanoyl-ACP in the cytosol_0. 14-methyl-trans-pentadec-2-enoyl-ACP:NAD+ oxidoreductase (A-specific) (EC 1.3.1.0), encoded by kb|g.26112.CDS.1422.
- H2O + AIR <-> 0.5 O2 + Phosphate + H+ + Glycolaldehyde + Toxopyrimidine in the cytosol_0. 4-amino-5-hydroxymethyl-2-methylpyrimidine synthetase, encoded by kb|g.26112.CDS.2003.
- ATP + NH3 + Undecaprenyl-diphospho-N-acetylmuramoyl-(N-acetylglucosamine)-L-alanyl-D-glutamyl-L-lysyl-D-alanyl-D-alanine -> ADP + Phosphate + H+ + Undecaprenyl-diphospho-N-acetylmuramoyl-(N-acetylglucosamine)-L-alanyl-D-glutaminyl-L-lysyl-D-alanyl-D-alanine in the cytosol_0. Undecaprenyl-diphospho-N-acetylmuramoyl-(N-acetylglucosamine)- (EC 6.3.1.2), encoded by kb|g.26112.CDS.2433.
- NADH + H+ + 10-methyl-trans-undec-2-enoyl-ACP -> NAD + 10-methyl-undecanoyl-ACP in the cytosol_0. 10-methyl-trans-undec-2-enoyl-ACP:NAD+ oxidoreductase (A-specific) (EC 1.3.1.0), encoded by kb|g.26112.CDS.1422.
- NADH + H+ + 6-methyl-trans-hept-2-enoyl-ACP -> NAD + 6-methyl-heptanoyl-ACP in the cytosol_0. 6-methyl-trans-hept-2-enoyl-ACP:NAD+ oxidoreductase (A-specific) (EC 1.3.1.0), encoded by kb|g.26112.CDS.1422.
- H+ + dATP + GMP <-> GDP + dADP in the cytosol_0. guanylate kinase (GMP:dATP), encoded by kb|g.26112.CDS.4899.
- NAD + 5beta-Cholestane-3alpha,7alpha,26-triol <-> NADH + H+ + 3alpha,7alpha-Dihydroxy-5beta-cholestan-26-al in the cytosol_0. rxn03282 (EC 1.1.1.1), encoded by kb|g.26112.CDS.3277 or kb|g.26112.CDS.3442.
- -> RNA transcription in the cytosol_0. RNA transcription, encoded by (kb|g.26112.CDS.4755) and (kb|g.26112.CDS.3400) and (kb|g.26112.CDS.3605) and (kb|g.26112.CDS.4560) and (kb|g.26112.CDS.4114) and (kb|g.26112.CDS.4563 or kb|g.26112.CDS.4730) and (kb|g.26112.CDS.2940).
- 3-Phospho-D-erythronate <-> H2O + Phosphoenol-4-deoxy-3-tetrulosonate in the cytosol_0. 3-Phospho-D-erythronate hydro-lyase (EC 4.2.1.11), encoded by kb|g.26112.CDS.141.
- O2 + 4 H+ + 4 Cytochrome c2+ <-> 2 H2O + 4 Cytochrome c3+ in the cytosol_0. Ferrocytochrome-c:oxygen oxidoreductase (EC 1.7.2.1, 1.9.3.1), encoded by ((kb|g.26112.CDS.3980)) or ((kb|g.26112.CDS.3263)) or ((kb|g.26112.CDS.3636)).
- ATP + Protein tyrosine <-> ADP + Protein tyrosine phosphate in the cytosol_0. ATP:[protein]-L-tyrosine O-phosphotransferase (receptor-type) (EC 2.7.10.1, 2.7.10.2, 2.7.12.1), encoded by kb|g.26112.CDS.487.